alpha-Linolenic acid metabolism in Acidovorax sp. KKS102
Subsystem of Path2Models BMID000000142105, a genome-scale metabolic model of Acidovorax sp. KKS102. It holds 2 reactions and 1 gene.
The model assigns no subsystems; reactions are grouped by the KEGG pathway of their KEGG reaction, so a group may be only a fragment of its pathway. Arrows are two-way because the pipeline did not curate directions.

reaction | equation | compartment | EC | gene rule | PMID
R07859 | alpha-linolenate + 1-acylglycerophosphocholine <=> a 1,2-diacyl-sn-glycero-3-phosphocholine + H2O | intracellular | 3.1.1.4 | C380_21610 | -
R07860 | 2-acylglycerophosphocholine + alpha-linolenate <=> a 1,2-diacyl-sn-glycero-3-phosphocholine + H2O | intracellular | 3.1.1.32 | C380_21610 | -